One subsystem of carveme_model (C-CoMP-STC/GEM-mit1002), a genome-scale metabolic model of an organism or community that the file does not name: 11 reactions and 5 genes.
The model file names no subsystems; reactions are grouped by the subsystem or pathway that their identifiers have in BiGG, VMH, KEGG or MetaCyc, so a group may be only a fragment of its pathway.

1. Homoserine O-succinyltransferase, EC 2.3.1.46
   L-Homoserine + Succinyl-CoA → CoA + O-Succinyl-L-homoserine  (cytosol)
   Genes: anvio_prot_seqs_1084
   Rhea 22008, 22009; KEGG R01777; MetaNetX MNXR100741

2. O succinylhomoserine lyase  elimination   reversible, EC 2.5.1.48, 4.2.99.9
   H2O + O-Succinyl-L-homoserine → 2-Oxobutanoate + H+ + Ammonium + Succinate  (cytosol)
   KEGG R00999; MetaNetX MNXR104384

3. O-succinylhomoserine lyase (H2S), EC 2.5.1.-, 2.5.1.48
   Hydrogen sulfide + O-Succinyl-L-homoserine ⇌ H+ + L-Homocysteine + Succinate  (cytosol)
   Rhea 27826, 27827; KEGG R01288; MetaNetX MNXR104382

4. Adenosylhomocysteinase, EC 3.3.1.1
   S-Adenosyl-L-homocysteine + H2O ⇌ Adenosine + L-Homocysteine  (cytosol)
   Genes: anvio_prot_seqs_3168
   Rhea 21708, 21709; KEGG R00192; MetaNetX MNXR95492

5. Homocysteine S-methyltransferase, EC 2.1.1.10
   S-Adenosyl-L-methionine + L-Homocysteine → S-Adenosyl-L-homocysteine + H+ + L-Methionine  (cytosol)
   Rhea 21820, 21821; KEGG R00650; MetaNetX MNXR100577

6. Methionine adenosyltransferase, EC 2.5.1.6
   ATP + H2O + L-Methionine → S-Adenosyl-L-methionine + Phosphate + Diphosphate  (cytosol)
   Genes: anvio_prot_seqs_838
   Rhea 21080, 21081; KEGG R00177; MetaNetX MNXR101407

7. Methionine oxidation (spontaneous)
   Hydrogen peroxide + L-Methionine → H2O + L-Methionine Sulfoxide  (cytosol)
   Genes: none (spontaneous)
   MetaNetX MNXR101479

8. L-methionine-S-oxide reductase, EC 1.8.4.13, 1.8.4.14
   L-Methionine Sulfoxide + Reduced thioredoxin → H2O + L-Methionine + Oxidized thioredoxin  (cytosol)
   Genes: anvio_prot_seqs_500
   KEGG R02025; MetaNetX MNXR101484

9. Methionine oxidation 2 (spontaneous)
   Hydrogen peroxide + L-Methionine → H2O + L-methionine-R-sulfoxide  (cytosol)
   Genes: none (spontaneous)
   MetaNetX MNXR138590

10. L-methionine-R-sulfoxide reductase, EC 1.8.4.14
   L-methionine-R-sulfoxide + Reduced thioredoxin → H2O + L-Methionine + Oxidized thioredoxin  (cytosol)
   Genes: anvio_prot_seqs_2313 or anvio_prot_seqs_500 or (anvio_prot_seqs_2313 and anvio_prot_seqs_500)
   KEGG R07608; MetaNetX MNXR138594

11. Methionine synthase, EC 2.1.1.13
   5-Methyltetrahydrofolate + L-Homocysteine → H+ + L-Methionine + 5,6,7,8-Tetrahydrofolate  (cytosol)
   Rhea 11172, 11173; KEGG R00946; MetaNetX MNXR101481

Genes: anvio_prot_seqs_3168, anvio_prot_seqs_1084, anvio_prot_seqs_838, anvio_prot_seqs_500, anvio_prot_seqs_2313

Subsystem: Methionine Metabolism